One subsystem of Gut microbiome atlas model msp_0374, a genome-scale metabolic model of Gemmiger formicilis (metagenomic species pangenome msp_0374): 164 reactions.
The model file names no subsystems; reactions are grouped by the subsystem or pathway that their identifiers have in BiGG, VMH, KEGG or MetaCyc, so a group may be only a fragment of its pathway.

1. t_Cl
   Cl- [boundary] ⇌ Cl- [cytosol]

2. t_Sulfate
   Sulfate [boundary] ⇌ Sulfate [cytosol]

3. t_Cu2+
   Cu2+ [boundary] ⇌ Cu2+ [cytosol]

4. t_Mg
   Mg [boundary] ⇌ Mg [cytosol]

5. t_Ca2+
   Ca2+ [boundary] ⇌ Ca2+ [cytosol]

6. t_NH3
   NH3 [boundary] ⇌ NH3 [cytosol]

7. t_H2O
   H2O [boundary] ⇌ H2O [cytosol]

8. t_Biomass
   Biomass [boundary] ⇌ Biomass [cytosol]

9. t_Butyrate
   Butyrate [boundary] ⇌ Butyrate [cytosol]

10. t_D-Lactate
   D-Lactate [boundary] ⇌ D-Lactate [cytosol]

11. t_Ethanol
   Ethanol [boundary] ⇌ Ethanol [cytosol]

12. t_Formate
   Formate [boundary] ⇌ Formate [cytosol]

13. t_H2
   H2 [boundary] ⇌ H2 [cytosol]

14. t_L-Lactate
   L-Lactate [boundary] ⇌ L-Lactate [cytosol]

15. t_Nitrite
   Nitrite [boundary] ⇌ Nitrite [cytosol]

16. t_Phosphate
   Phosphate [boundary] ⇌ Phosphate [cytosol]

17. t_Propionate
   Propionate [boundary] ⇌ Propionate [cytosol]

18. t_O2
   O2 [boundary] ⇌ O2 [cytosol]

19. t_D-Glucose
   D-Glucose [boundary] ⇌ D-Glucose [cytosol]

20. t_CO2
   CO2 [boundary] ⇌ CO2 [cytosol]

21. t_Acetate
   Acetate [boundary] ⇌ Acetate [cytosol]

22. t_Succinate
   Succinate [boundary] ⇌ Succinate [cytosol]

23. t_(S,S)-2,3-Butanediol
   (S,S)-2,3-Butanediol [boundary] ⇌ (S,S)-2,3-Butanediol [cytosol]

24. t_BDOH
   BDOH [boundary] ⇌ BDOH [cytosol]

25. t_H2S
   H2S [boundary] ⇌ H2S [cytosol]

26. t_Fe2
   Fe2+ [boundary] ⇌ Fe2+ [cytosol]

27. t_fe3
   fe3 [boundary] ⇌ fe3 [cytosol]

28. t_Acetaldehyde
   Acetaldehyde [boundary] ⇌ Acetaldehyde [cytosol]

29. t_Adenosine
   Adenosine [boundary] ⇌ Adenosine [cytosol]

30. t_AMP
   AMP [boundary] ⇌ AMP [cytosol]

31. t_Amylotriose
   Amylotriose [boundary] ⇌ Amylotriose [cytosol]

32. t_BIOT
   BIOT [boundary] ⇌ BIOT [cytosol]

33. t_Choline
   Choline [boundary] ⇌ Choline [cytosol]

34. t_Cytidine
   Cytidine [boundary] ⇌ Cytidine [cytosol]

35. t_Cytosine
   Cytosine [boundary] ⇌ Cytosine [cytosol]

36. t_DAlanine
   D-Alanine [boundary] ⇌ D-Alanine [cytosol]

37. t_Deoxyadenosine
   Deoxyadenosine [boundary] ⇌ Deoxyadenosine [cytosol]

38. t_Deoxycytidine
   Deoxycytidine [boundary] ⇌ Deoxycytidine [cytosol]

39. t_Deoxyguanosine
   Deoxyguanosine [boundary] ⇌ Deoxyguanosine [cytosol]

40. t_Deoxyinosine
   Deoxyinosine [boundary] ⇌ Deoxyinosine [cytosol]

41. t_Deoxyuridine
   Deoxyuridine [boundary] ⇌ Deoxyuridine [cytosol]

42. t_DRibose
   D-Ribose [boundary] ⇌ D-Ribose [cytosol]

43. t_DSerine
   D-Serine [boundary] ⇌ D-Serine [cytosol]

44. t_GLUM
   GLUM [boundary] ⇌ GLUM [cytosol]

45. t_Glycerol
   Glycerol [boundary] ⇌ Glycerol [cytosol]

46. t_GSH
   GSH [boundary] ⇌ GSH [cytosol]

47. t_Guanine
   Guanine [boundary] ⇌ Guanine [cytosol]

48. t_H2S2O3
   H2S2O3 [boundary] ⇌ H2S2O3 [cytosol]

49. t_Heme
   Heme [boundary] ⇌ Heme [cytosol]

50. t_Homocysteine
   Homocysteine [boundary] ⇌ Homocysteine [cytosol]

51. t_HYXN
   HYXN [boundary] ⇌ HYXN [cytosol]

52. t_Inosine
   Inosine [boundary] ⇌ Inosine [cytosol]

53. t_LACT
   LACT [boundary] ⇌ LACT [cytosol]

54. t_LAlanine
   L-Alanine [boundary] ⇌ L-Alanine [cytosol]

55. t_LArabinose
   L-Arabinose [boundary] ⇌ L-Arabinose [cytosol]

56. t_LArginine
   L-Arginine [boundary] ⇌ L-Arginine [cytosol]

57. t_LAsparagine
   L-Asparagine [boundary] ⇌ L-Asparagine [cytosol]

58. t_LAspartate
   L-Aspartate [boundary] ⇌ L-Aspartate [cytosol]

59. t_LCysteine
   L-Cysteine [boundary] ⇌ L-Cysteine [cytosol]

60. t_LGlutamate
   L-Glutamate [boundary] ⇌ L-Glutamate [cytosol]

61. t_LGlutamine
   L-Glutamine [boundary] ⇌ L-Glutamine [cytosol]

62. t_LHistidine
   L-Histidine [boundary] ⇌ L-Histidine [cytosol]

63. t_LInositol
   L-Inositol [boundary] ⇌ L-Inositol [cytosol]

64. t_LIsoleucine
   L-Isoleucine [boundary] ⇌ L-Isoleucine [cytosol]

65. t_LLeucine
   L-Leucine [boundary] ⇌ L-Leucine [cytosol]

66. t_LLysine
   L-Lysine [boundary] ⇌ L-Lysine [cytosol]

67. t_LMethionine
   L-Methionine [boundary] ⇌ L-Methionine [cytosol]

68. t_LPhenylalanine
   L-Phenylalanine [boundary] ⇌ L-Phenylalanine [cytosol]

69. t_LThreonine
   L-Threonine [boundary] ⇌ L-Threonine [cytosol]

70. t_LTryptophan
   L-Tryptophan [boundary] ⇌ L-Tryptophan [cytosol]

71. t_LTyrosine
   L-Tyrosine [boundary] ⇌ L-Tyrosine [cytosol]

72. t_LValine
   L-Valine [boundary] ⇌ L-Valine [cytosol]

73. t_Maltose
   Maltose [boundary] ⇌ Maltose [cytosol]

74. t_Niacin
   Niacin [boundary] ⇌ Niacin [cytosol]

75. t_Ornithine
   Ornithine [boundary] ⇌ Ornithine [cytosol]

76. t_PPi
   PPi [boundary] ⇌ PPi [cytosol]

77. t_Pyridoxol
   Pyridoxol [boundary] ⇌ Pyridoxol [cytosol]

78. t_XAN
   XAN [boundary] ⇌ XAN [cytosol]

79. t_1,3Propanediol
   1,3-Propanediol [boundary] ⇌ 1,3-Propanediol [cytosol]

80. t_5Deoxyadenosine
   5'-Deoxyadenosine [boundary] ⇌ 5'-Deoxyadenosine [cytosol]

81. t_Acetoacetate
   Acetoacetate [boundary] ⇌ Acetoacetate [cytosol]

82. t_Calomide
   Calomide [boundary] ⇌ Calomide [cytosol]

83. t_Cbl
   Cbl [boundary] ⇌ Cbl [cytosol]

84. t_Citrate
   Citrate [boundary] ⇌ Citrate [cytosol]

85. t_CysGly
   Cys-Gly [boundary] ⇌ Cys-Gly [cytosol]

86. t_Dulcose
   Dulcose [boundary] ⇌ Dulcose [cytosol]

87. t_Glycine
   Glycine [boundary] ⇌ Glycine [cytosol]

88. t_Glycolaldehyde
   Glycolaldehyde [boundary] ⇌ Glycolaldehyde [cytosol]

89. t_LProline
   L-Proline [boundary] ⇌ L-Proline [cytosol]

90. t_Maltohexaose
   Maltohexaose [boundary] ⇌ Maltohexaose [cytosol]

91. t_Methanol
   Methanol [boundary] ⇌ Methanol [cytosol]

92. t_NAcetylDglucosamine
   N-Acetyl-D-glucosamine [boundary] ⇌ N-Acetyl-D-glucosamine [cytosol]

93. t_PM
   PM [boundary] ⇌ PM [cytosol]

94. t_Putrescine
   Putrescine [boundary] ⇌ Putrescine [cytosol]

95. t_Pyridoxal
   Pyridoxal [boundary] ⇌ Pyridoxal [cytosol]

96. t_Riboflavin
   Riboflavin [boundary] ⇌ Riboflavin [cytosol]

97. t_Salicin
   Salicin [boundary] ⇌ Salicin [cytosol]

98. t_Sorbitol
   Sorbitol [boundary] ⇌ Sorbitol [cytosol]

99. t_Spermidine
   Spermidine [boundary] ⇌ Spermidine [cytosol]

100. t_Sucrose
   Sucrose [boundary] ⇌ Sucrose [cytosol]

101. t_Taurine
   Taurine [boundary] ⇌ Taurine [cytosol]

102. t_Thiamin
   Thiamin [boundary] ⇌ Thiamin [cytosol]

103. t_Thymidine
   Thymidine [boundary] ⇌ Thymidine [cytosol]

104. t_Thyminose
   Thyminose [boundary] ⇌ Thyminose [cytosol]

105. t_TRHL
   TRHL [boundary] ⇌ TRHL [cytosol]

106. t_Uracil
   Uracil [boundary] ⇌ Uracil [cytosol]

107. t_Uridine
   Uridine [boundary] ⇌ Uridine [cytosol]

108. t_Ursin
   Ursin [boundary] ⇌ Ursin [cytosol]

109. t_Mn2+
   Mn2+ [boundary] ⇌ Mn2+ [cytosol]

110. t_Formaldehyde
   Formaldehyde [boundary] ⇌ Formaldehyde [cytosol]

111. t_Fumarate
   Fumarate [boundary] ⇌ Fumarate [cytosol]

112. t_Oxidized glutathione
   Oxidized glutathione [boundary] ⇌ Oxidized glutathione [cytosol]

113. t_Adenine
   Adenine [boundary] ⇌ Adenine [cytosol]

114. t_Nicotinamide
   Nicotinamide [boundary] ⇌ Nicotinamide [cytosol]

115. t_4-Hydroxybenzoate
   4-Hydroxybenzoate [boundary] ⇌ 4-Hydroxybenzoate [cytosol]

116. t_Co2+
   Co2+ [boundary] ⇌ Co2+ [cytosol]

117. t_D-Glutamate
   D-Glutamate [boundary] ⇌ D-Glutamate [cytosol]

118. t_Chorismate
   Chorismate [boundary] ⇌ Chorismate [cytosol]

119. t_Folate
   Folate [boundary] ⇌ Folate [cytosol]

120. t_N-Acetyl-D-mannosamine
   N-Acetyl-D-mannosamine [boundary] ⇌ N-Acetyl-D-mannosamine [cytosol]

121. t_Siroheme
   Siroheme [boundary] ⇌ Siroheme [cytosol]

122. t_Menaquinone 7
   Menaquinone 7 [boundary] ⇌ Menaquinone 7 [cytosol]

123. NADH dehydrogenase (menaquinone-7 & 4 protons), EC 1.6.5.3
   NADH [cytosol] + 5 H+ [cytosol] + Menaquinone 7 [cytosol] → NAD [cytosol] + mql7 [cytosol] + 4 H+ [extracellularC]

124. NADH dehydrogenase (Menaquinone 7 & 2 protons)
   NADH [cytosol] + 3 H+ [cytosol] + Menaquinone 7 [cytosol] → NAD [cytosol] + mql7 [cytosol] + 2 H+ [extracellularC]

125. t_2-Demethylmenaquinone 8
   2-Demethylmenaquinone 8 [boundary] ⇌ 2-Demethylmenaquinone 8 [cytosol]

126. NADH dehydrogenase (demethylmenaquinone-8 & 3 protons) (periplasm), EC 1.6.5.3
   NADH [cytosol] + 2-Demethylmenaquinone 8 [cytosol] + H+ [extracellularC] → NAD [cytosol] + 2-Demethylmenaquinol 8 [cytosol]

127. NADH dehydrogenase (demethylmenaquinone-8 & 2.8 protons), EC 1.6.5.3
   NADH [cytosol] + 3.8 H+ [cytosol] + 2-Demethylmenaquinone 8 [cytosol] → NAD [cytosol] + 2-Demethylmenaquinol 8 [cytosol] + 2.8 H+ [extracellularC]

128. t_Menaquinone 8
   Menaquinone 8 [boundary] ⇌ Menaquinone 8 [cytosol]

129. NADH dehydrogenase (menaquinone-8 & 3 protons) (periplasm), EC 1.6.5.3
   NADH [cytosol] + 4 H+ [cytosol] + Menaquinone 8 [cytosol] → NAD [cytosol] + Menaquinol 8 [cytosol] + 3 H+ [extracellularC]

130. NADH dehydrogenase (menaquinone-8 & 2 protons), EC 1.6.5.3
   NADH [cytosol] + 3 H+ [cytosol] + Menaquinone 8 [cytosol] → NAD [cytosol] + Menaquinol 8 [cytosol] + 2 H+ [extracellularC]

131. t_Ubiquinone-8
   Ubiquinone-8 [boundary] ⇌ Ubiquinone-8 [cytosol]

132. t_2-Oxobutyrate
   2-Oxobutyrate [boundary] ⇌ 2-Oxobutyrate [cytosol]

133. t_3MOP
   3MOP [boundary] ⇌ 3MOP [cytosol]

134. t_ABEE
   ABEE [boundary] ⇌ ABEE [cytosol]

135. t_Neu5Ac
   Neu5Ac [boundary] ⇌ Neu5Ac [cytosol]

136. t_Glycerol-3-phosphate
   Glycerol-3-phosphate [boundary] ⇌ Glycerol-3-phosphate [cytosol]

137. t_H+
   H+ [boundary] ⇌ H+ [cytosol]

138. t_indol
   indol [boundary] ⇌ indol [cytosol]

139. t_Nicotinamide ribonucleotide
   Nicotinamide ribonucleotide [boundary] ⇌ Nicotinamide ribonucleotide [cytosol]

140. t_PAN
   PAN [boundary] ⇌ PAN [cytosol]

141. t_Pyridoxal phosphate
   Pyridoxal phosphate [boundary] ⇌ Pyridoxal phosphate [cytosol]

142. t_Zn2+
   Zn2+ [boundary] ⇌ Zn2+ [cytosol]

143. t_1,2-Diacyl-sn-glycerol dioctadecanoyl
   1,2-Diacyl-sn-glycerol dioctadecanoyl [boundary] ⇌ 1,2-Diacyl-sn-glycerol dioctadecanoyl [cytosol]

144. t_meso-2,6-Diaminopimelate
   meso-2,6-Diaminopimelate [boundary] ⇌ meso-2,6-Diaminopimelate [cytosol]

145. t_L-Serine
   L-Serine [boundary] ⇌ L-Serine [cytosol]

146. t_D-Fructose
   D-Fructose [boundary] ⇌ D-Fructose [cytosol]

147. t_D-Mannose
   D-Mannose [boundary] ⇌ D-Mannose [cytosol]

148. t_L-Rhamnose
   L-Rhamnose [boundary] ⇌ L-Rhamnose [cytosol]

149. t_beta D-Galactose
   beta D-Galactose [boundary] ⇌ beta D-Galactose [cytosol]

150. t_L-Fucose
   L-Fucose [boundary] ⇌ L-Fucose [cytosol]

151. t_Arabinan
   Arabinan [boundary] ⇌ Arabinan [cytosol]

152. t_Starch
   Starch [boundary] ⇌ Starch [cytosol]

153. t_octanoate
   octanoate [boundary] ⇌ octanoate [cytosol]

154. t_Melibiose
   Melibiose [boundary] ⇌ Melibiose [cytosol]

155. t_Amylose
   Amylose [boundary] ⇌ Amylose [cytosol]

156. t_Raffinose_Melitose
   Melitose [boundary] ⇌ Melitose [cytosol]

157. t_Isovaleric_acid
   Isovaleric acid [boundary] ⇌ Isovaleric acid [cytosol]

158. t_H2O2
   H2O2 [boundary] ⇌ H2O2 [cytosol]

159. NADH dehydrogenase (ubiquinone-8 & 3 protons) (periplasm), EC 1.6.5.3
   NADH [cytosol] + 4 H+ [cytosol] + Ubiquinone-8 [cytosol] → NAD [cytosol] + Ubiquinol-8 [cytosol] + 3 H+ [extracellularC]

160. NADH:ubiquinone oxidoreductase, EC 1.6.5.3, 1.6.99.3
   QH2 [cytosol] → Q [cytosol] + 2 H+ [extracellularC]

161. NADH dehydrogenase (ubiquinone-8 & 4 protons), EC 1.6.5.3
   NADH [cytosol] + 5 H+ [cytosol] + Ubiquinone-8 [cytosol] → NAD [cytosol] + Ubiquinol-8 [cytosol] + 4 H+ [extracellularC]

162. NADH dehydrogenase (methylmenaquinone-7 & 4 protons), EC 1.6.5.3
   NADH [cytosol] + 5 H+ [cytosol] + methylmenaquinone 7 [cytosol] → NAD [cytosol] + methymenaquinol 7 [cytosol] + 4 H+ [extracellularC]

163. NADH dehydrogenase (ubiquinone-8 & 3.5 protons), EC 1.6.5.3
   NADH [cytosol] + 4.5 H+ [cytosol] + Ubiquinone-8 [cytosol] → NAD [cytosol] + Ubiquinol-8 [cytosol] + 3.5 H+ [extracellularC]

164. t_Sulfite
   Sulfite [boundary] ⇌ Sulfite [cytosol]

Subsystem: Transport